One carbon pool by folate in Bacteroides ovatus (metagenomic species pangenome msp_0007)
Subsystem of Gut microbiome atlas model msp_0007, a genome-scale metabolic model of Bacteroides ovatus (metagenomic species pangenome msp_0007). It holds 17 reactions.
The model file names no subsystems; reactions are grouped by the subsystem or pathway that their identifiers have in BiGG, VMH, KEGG or MetaCyc, so a group may be only a fragment of its pathway.

reaction | equation | compartment | EC | gene rule | PMID
5,6,7,8-Tetrahydrofolate:NAD+ oxidoreductase | NADH + H+ + Dihydrofolate → NAD + Tetrahydrofolate | cytosol | 1.5.1.3 | - | -
Formate:tetrahydrofolate ligase (ADP-forming) | ATP + Formate + Tetrahydrofolate → ADP + Phosphate + 10-Formyltetrahydrofolate | cytosol | 3.5.4.9, 6.3.4.3 | - | -
5,10-Methenyltetrahydrofolate 5-hydrolase(decyclizing) | H2O + 5-10-Methenyltetrahydrofolate ⇌ H+ + 10-Formyltetrahydrofolate | cytosol | 3.5.4.9, 6.3.4.3 | - | -
10-Formyltetrahydrofolate:L-methionyl-tRNA N-formyltransferase | 10-Formyltetrahydrofolate + L-Methionyl-tRNA → H+ + Tetrahydrofolate + N-Formylmethionyl-tRNA | cytosol | 2.1.2.9 | - | -
dihydrofolate reductase | 2 NADP + Tetrahydrofolate → 2 NADPH + 2 H+ + Folate | cytosol | 1.5.1.3 | - | -
5,6,7,8-Tetrahydrofolate:NAD+ oxidoreductase | 2 NAD + Tetrahydrofolate ⇌ 2 NADH + 2 H+ + Folate | cytosol | 1.5.1.3 | - | -
5,6,7,8-Tetrahydrofolate:NADP+ oxidoreductase | NADPH + H+ + Dihydrofolate → NADP + Tetrahydrofolate | cytosol | 1.5.1.3 | - | -
5,10-methylenetetrahydrofolate:NADP+ oxidoreductase | NADP + 5-10-Methylenetetrahydrofolate ⇌ NADPH + 5-10-Methenyltetrahydrofolate | cytosol | 1.5.1.5 | - | -
S-Aminomethyldihydrolipoylprotein:(6S)-tetrahydrofolate | H2O + 5-10-Methenyltetrahydrofolate ⇌ H+ + 5-Formyltetrahydrofolate | cytosol | 2.1.2.10 | - | -
5-Formyltetrahydrofolate cyclo-ligase (ADP-forming) | ATP + 5-Formyltetrahydrofolate → ADP + Phosphate + 5-10-Methenyltetrahydrofolate | cytosol | 6.3.3.2 | - | -
rxn03005 | H2O + 5-10-Methenyltetrahydrofolate + GAR → 2 H+ + Tetrahydrofolate + N-Formyl-GAR | cytosol | 2.1.2.2 | - | -
5-Formyltetrahydrofolate:L-glutamate N-formiminotransferase | L-Glutamate + 5-Formyltetrahydrofolate → H+ + Tetrahydrofolate + N-Formyl-L-glutamate | cytosol | 2.1.2.5 | - | -
5-methyltetrahydrofolate:NADP+ oxidoreductase | NADPH + H+ + 5-10-Methylenetetrahydrofolate → NADP + 5-Methyltetrahydrofolate | cytosol | 1.5.1.20, 1.7.99.5 | - | -
Dihydrofolate:NAD+ oxidoreductase | NAD + Dihydrofolate → NADH + H+ + Folate | cytosol | 1.5.1.3 | - | -
Dihydrofolate:NADP+ oxidoreductase | NADP + Dihydrofolate → NADPH + H+ + Folate | cytosol | 1.5.1.3 | - | -
5-Formiminotetrahydrofolate ammonia-lyase (cyclizing) | 2 H+ + 5-Formiminotetrahydrofolate → NH3 + 5-10-Methenyltetrahydrofolate | cytosol | 4.3.1.4 | - | -
5-methyltetrahydrofolate:NAD+ oxidoreductase | NADH + H+ + 5-10-Methylenetetrahydrofolate → NAD + 5-Methyltetrahydrofolate | cytosol | 1.5.1.20 | - | -